# Cardiolipin Biosynthesis CL(14:0/18:2(9Z,11Z)/23:0/24:0) (SMP0201053, PW202746)

Organism: Homo sapiens
Category: Metabolite Pathway / Metabolic

## Description
Cardiolipin (CL) is an important component of the inner mitochondrial membrane where it constitutes about 20% of the total lipid composition. It is essential for the optimal function of numerous enzymes that are involved in mitochondrial energy metabolism (Wikipedia). Cardiolipin biosynthesis occurs mainly in the mitochondria, but there also exists an alternative synthesis route for CDP-diacylglycerol that takes place in the endoplasmic reticulum. This second route may supplement this pathway. All membrane-localized enzymes are coloured dark green in the image. First, dihydroxyacetone phosphate (or glycerone phosphate) from glycolysis is used by the cytosolic enzyme glycerol-3-phosphate dehydrogenase [NAD(+)] to synthesize sn-glycerol 3-phosphate. Second, the mitochondrial outer membrane enzyme glycerol-3-phosphate acyltransferase esterifies an acyl-group to the sn-1 position of sn-glycerol 3-phosphate to form 1-acyl-sn-glycerol 3-phosphate (lysophosphatidic acid or LPA). Third, the enzyme 1-acyl-sn-glycerol-3-phosphate acyltransferase converts LPA into phosphatidic acid (PA or 1,2-diacyl-sn-glycerol 3-phosphate) by esterifying an acyl-group to the sn-2 position of the glycerol backbone. PA is then transferred to the inner mitochondrial membrane to continue cardiolipin synthesis. Fourth, magnesium-dependent phosphatidate cytidylyltransferase catalyzes the conversion of PA into CDP-diacylglycerol. Fifth, CDP-diacylglycerol--glycerol-3-phosphate 3-phosphatidyltransferase synthesizes phosphatidylglycerophosphate (PGP). Sixth, phosphatidylglycerophosphatase and protein-tyrosine phosphatase dephosphorylates PGP to form phosphatidylglycerol (PG). Last, cardiolipin synthase catalyzes the synthesis of cardiolipin by transferring a phosphatidyl group from a second CDP-diacylglycerol to PG. It requires a divalent metal cation cofactor.

## References
PMID 16678169, PMID 21173190, PMID 22409430, PMID 18238778, PMID 24549054, PMID 7772607, PMID 14702039, PMID 17974005